One subsystem of AGORA 1.03 Bifidobacterium animalis lactis AD011, a genome-scale metabolic model of Bifidobacterium animalis lactis AD011: 6 reactions and 6 genes.

1. N-Acetylglucosamine 2-Epimerase, EC 5.1.3.8
   N-acetyl-D-glucosamine <-> N-acetyl-D-mannosamine  (cytosol)
   Genes: 442563.3.peg.154

2. Glutamine-Fructose-6-Phosphate Transaminase, EC 2.6.1.16
   D-Fructose 6-phosphate + L-glutamine -> D-Glucosamine 6-phosphate + L-glutamate(1-)  (cytosol)
   Genes: 442563.3.peg.1138

3. UDP-N-Acetylglucosamine Diphosphorylase, EC 2.7.7.23
   N-Acetyl-D-glucosamine 1-phosphate + proton + UTP -> Diphosphate + UDP-N-acetyl-alpha-D-glucosamine(2-)  (cytosol)
   Genes: 442563.3.peg.1331

4. UDP-N-Acetylglucosamine 4-Epimerase, EC 5.1.3.2, 5.1.3.7
   UDP-N-acetyl-alpha-D-glucosamine(2-) <-> UDP-N-acetyl-D-galactosamine(2-)  (cytosol)
   Genes: 442563.3.peg.463

5. UDP-N-acetylglucosamine 1-carboxyvinyltransferase (EC 2.5.1.7)
   Phosphoenolpyruvate + UDP-N-acetyl-alpha-D-glucosamine(2-) <-> hydrogenphosphate + UDP-N-acetyl-3-O-(1-carboxyvinyl)-D-glucosamine  (cytosol)
   Genes: 442563.3.peg.245

6. UDPgalactopyranose mutase, EC 5.4.99.9
   UDP-D-galactose(2-) -> UDP-D-galacto-1,4-furanose  (cytosol)
   Genes: 442563.3.peg.888

Subsystem: Aminosugar metabolism